Organism: Bos taurus
Category: Metabolic

## Summary
A triglyceride (TG, triacylglycerol, TAG, or triacylglyceride) is an ester derived from glycerol and three fatty acids. Triglycerides are the main constituents of body fat in humans and other animals, as well as vegetable fat. They are also present in the blood to enable the bidirectional transference of adipose fat and blood glucose from the liver, and are a major component of human skin oils (Wikipedia). De novo biosynthesis of triglycerides is also known as the phosphatidic acid pathway, and it is mainly associated with the liver and adipose tissue. All membrane-localized enzymes are coloured dark green in the image. First, dihydroxyacetone phosphate (or glycerone phosphate) from glycolysis is used by the cytosolic enzyme glycerol-3-phosphate dehydrogenase [NAD(+)] to synthesize sn-glycerol 3-phosphate. Second, the mitochondrial outer membrane enzyme glycerol-3-phosphate acyltransferase esterifies an acyl-group to the sn-1 position of sn-glycerol 3-phosphate to form 1-acyl-sn-glycerol 3-phosphate (lysophosphatidic acid or LPA). The next three steps are localized to the endoplasmic reticulum membrane. The enzyme 1-acyl-sn-glycerol-3-phosphate acyltransferase converts LPA into phosphatidic acid (1,2-diacyl-sn-glycerol 3-phosphate) by esterifying an acyl-group to the sn-2 position of the glycerol backbone. Next, magnesium-dependent phosphatidate phosphatase catalyzes the conversion of phosphatidic acid into diacylglycerol. Last, the enzyme diacylglycerol O-acyltransferase synthesizes triacylglycerol from diacylglycerol and a fatty acyl-CoA.

## Steps
1. NADH + Dihydroxyacetone phosphate + Hydrogen Ion => NAD + Glycerol 3-phosphate; catalyst: Glycerol-3-phosphate dehydrogenase [NAD(+)], cytoplasmic (GPD1)
2. Docosadienoyl-CoA + Glycerol 3-phosphate => Coenzyme A + LPA(22:2(13Z,16Z)/0:0); catalyst: Dihydroxyacetone phosphate acyltransferase (GNPAT)
3. Transport: LPA(22:2(13Z,16Z)/0:0) [Mitochondrial Outer Membrane] => LPA(22:2(13Z,16Z)/0:0) [Endoplasmic Reticulum Membrane]
4. Docosahexaenoyl-CoA + LPA(22:2(13Z,16Z)/0:0) => Coenzyme A + PA(22:2(13Z,16Z)/22:6(4Z,7Z,10Z,13Z,16Z,19Z)); catalyst: 1-acyl-sn-glycerol-3-phosphate acyltransferase alpha (AGPAT1)
5. Water + PA(22:2(13Z,16Z)/22:6(4Z,7Z,10Z,13Z,16Z,19Z)) => Phosphate + DG(22:2(13Z,16Z)/22:6(4Z,7Z,10Z,13Z,16Z,19Z)/0:0); catalyst: Lipin 1 (LPIN1)
6. Tetracosanoyl-CoA + DG(22:2(13Z,16Z)/22:6(4Z,7Z,10Z,13Z,16Z,19Z)/0:0) => Coenzyme A + TG(22:2(13Z,16Z)/22:6(4Z,7Z,10Z,13Z,16Z,19Z)/24:0); catalyst: Diacylglycerol O-acyltransferase 1 (DGAT1)

## Linked pathways
Glycolysis via Dihydroxyacetone phosphate

## Proteins
Glycerol-3-phosphate dehydrogenase [NAD(+)], cytoplasmic (GPD1, Q5EA88); Dihydroxyacetone phosphate acyltransferase (GNPAT, A4IF87); Lipin 1 (LPIN1, E1BPE8); Diacylglycerol O-acyltransferase 1 (DGAT1, Q8MK44); 1-acyl-sn-glycerol-3-phosphate acyltransferase alpha (AGPAT1, Q95JH2)

## Metabolites
Coenzyme A; DG(22:2(13Z,16Z)/22:6(4Z,7Z,10Z,13Z,16Z,19Z)/0:0); Dihydroxyacetone phosphate; Docosadienoyl-CoA; Docosahexaenoyl-CoA; Glycerol 3-phosphate; Hydrogen Ion; LPA(22:2(13Z,16Z)/0:0); NAD; NADH; PA(22:2(13Z,16Z)/22:6(4Z,7Z,10Z,13Z,16Z,19Z)); Phosphate; TG(22:2(13Z,16Z)/22:6(4Z,7Z,10Z,13Z,16Z,19Z)/24:0); Tetracosanoyl-CoA; Water

## References
PMID 8944226

Pathway: De Novo Triacylglycerol Biosynthesis TG(22:2(13Z,16Z)/22:6(4Z,7Z,10Z,13Z,16Z,19Z)/24:0) (SMP0077090, PW078106)